A KEGG organism pathway
Organism: Exiguobacterium sp. N4-1P (Prokaryotes > Bacteria > Bacilli > Exiguobacterium)
The steps and any description are KEGG's general ones. This genome's genes are matched to them by orthology.
Only part of this genome's gene assignments is listed here.

Reactions:
- CDP-diacylglycerol => Phosphatidylserine. CDP-diacylglycerol + L-Serine <=> CMP + Phosphatidylserine (R01800, EC 2.7.8.8). Catalysed by CDP-diacylglycerol---serine O-phosphatidyltransferase: pssA (A0126_03750).
- sn-Glycerol 3-phosphate <=> Glycerone phosphate. sn-Glycerol 3-phosphate + NAD+ <=> Glycerone phosphate + NADH + H+ (R00842, EC 1.1.1.94). Catalysed by glycerol-3-phosphate dehydrogenase (NAD(P)+): A0126_08880.
- sn-Glycerol 3-phosphate <=> Glycerone phosphate. sn-Glycerol 3-phosphate + NADP+ <=> Glycerone phosphate + NADPH + H+ (R00844, EC 1.1.1.94). Catalysed by glycerol-3-phosphate dehydrogenase (NAD(P)+): A0126_08880.
- CDP-diacylglycerol => Phosphatidylglycerophosphate. CDP-diacylglycerol + sn-Glycerol 3-phosphate <=> CMP + Phosphatidylglycerophosphate (R01801, EC 2.7.8.5). Catalysed by CDP-diacylglycerol---glycerol-3-phosphate 3-phosphatidyltransferase: pgsA (A0126_05165).
- Phosphatidylglycerol => Cardiolipin. 2 Phosphatidylglycerol <=> Cardiolipin + Glycerol (R07390, EC 2.7.8.-). Catalysed by cardiolipin synthase A/B: cls (A0126_03555).

The pathway described above: Glycerophospholipid metabolism - Exiguobacterium sp. N4-1P
KEGG pathway exi00564
Class: Metabolism > Lipid metabolism

Modules complete in this genome:
- Phosphatidylethanolamine (PE) biosynthesis, PA => PS => PE (M00093)
